Cardiolipin Biosynthesis CL(i-13:0/i-13:0/a-17:0/i-24:0) (SMP0057277, PW058198)

Organism: Homo sapiens
Category: Disease

Summary:
Cardiolipin (CL) is an important component of the inner mitochondrial membrane where it constitutes about 20% of the total lipid composition. It is essential for the optimal function of numerous enzymes that are involved in mitochondrial energy metabolism. (Wikipedia) Cardiolipin biosynthesis occurs mainly in the mitochondria, but there also exists an alternative synthesis route for CDP-diacylglycerol that takes place in the endoplasmic reticulum. This second route may supplement this pathway. All membrane-localized enzymes are coloured dark green in the image. First, dihydroxyacetone phosphate (or glycerone phosphate) from glycolysis is used by the cytosolic enzyme glycerol-3-phosphate dehydrogenase [NAD(+)] to synthesize sn-glycerol 3-phosphate. Second, the mitochondrial outer membrane enzyme glycerol-3-phosphate acyltransferase esterifies an acyl-group to the sn-1 position of sn-glycerol 3-phosphate to form 1-acyl-sn-glycerol 3-phosphate (lysophosphatidic acid or LPA). Third, the enzyme 1-acyl-sn-glycerol-3-phosphate acyltransferase converts LPA into phosphatidic acid (PA or 1,2-diacyl-sn-glycerol 3-phosphate) by esterifying an acyl-group to the sn-2 position of the glycerol backbone. PA is then transferred to the inner mitochondrial membrane to continue cardiolipin synthesis. Fourth, magnesium-dependent phosphatidate cytidylyltransferase catalyzes the conversion of PA into CDP-diacylglycerol. Fifth, CDP-diacylglycerol--glycerol-3-phosphate 3-phosphatidyltransferase synthesizes phosphatidylglycerophosphate (PGP). Sixth, phosphatidylglycerophosphatase and protein-tyrosine phosphatase dephosphorylates PGP to form phosphatidylglycerol (PG). Last, cardiolipin synthase catalyzes the synthesis of cardiolipin by transferring a phosphatidyl group from a second CDP-diacylglycerol to PG. It requires a divalent metal cation cofactor. Newly synthesized cardiolipins undergo remodeling, a process carried out by the enzyme tafazzin. A mutated tafazzin gene disrupts this post-synthetic remodeling and causes Barth syndrome (BTHS), an X-linked human disease (PMID: 16973164). BTHS patients seem to lack acyl specificity and consequently, many potential cardiolipin species can exist (PMID: 16226238).

Reactions and transport:
1. NADH + Dihydroxyacetone phosphate + Hydrogen Ion => NAD + Glycerol 3-phosphate; catalyst: Glycerol-3-phosphate dehydrogenase [NAD(+)], cytoplasmic (GPD1)
2. Isotridecanoyl-CoA + Glycerol 3-phosphate => Coenzyme A + LPA(i-13:0/0:0); catalyst: Glycerol-3-phosphate acyltransferase 1, mitochondrial (GPAM)
3. LPA(i-13:0/0:0) + Isotridecanoyl-CoA => Coenzyme A + PA(i-13:0/i-13:0); catalyst: 1-acyl-sn-glycerol-3-phosphate acyltransferase epsilon (AGPAT5)
4. Cytidine triphosphate + PA(i-13:0/i-13:0) => CDP-DG(i-13:0/i-13:0) + Pyrophosphate; catalyst: Phosphatidate cytidylyltransferase 2 (CDS2); EC 2.7.7.41
5. CDP-DG(i-13:0/i-13:0) + Glycerol 3-phosphate => Cytidine monophosphate + PGP(i-13:0/i-13:0); catalyst: CDP-diacylglycerol--glycerol-3-phosphate 3-phosphatidyltransferase, mitochondrial (PGS1); EC 2.7.8.5
6. Water + PGP(i-13:0/i-13:0) => Phosphate + PG(i-13:0/i-13:0); catalyst: Phosphatidylglycerophosphatase and protein-tyrosine phosphatase 1 (PTPMT1)
7. CDP-DG(a-17:0/i-24:0) + PG(i-13:0/i-13:0) => Cytidine monophosphate + CL(i-13:0/i-13:0/a-17:0/i-24:0); catalyst: Cardiolipin synthase (CRLS1)

Linked pathways:
Glycolysis via Dihydroxyacetone phosphate

Proteins:
Phosphatidate cytidylyltransferase 2 (CDS2, O95674); Cardiolipin synthase (CRLS1, Q9UJA2); CDP-diacylglycerol--glycerol-3-phosphate 3-phosphatidyltransferase, mitochondrial (PGS1, Q32NB8); Glycerol-3-phosphate acyltransferase 1, mitochondrial (GPAM, Q9HCL2); Glycerol-3-phosphate dehydrogenase [NAD(+)], cytoplasmic (GPD1, P21695); Phosphatidylglycerophosphatase and protein-tyrosine phosphatase 1 (PTPMT1, Q8WUK0); 1-acyl-sn-glycerol-3-phosphate acyltransferase epsilon (AGPAT5, Q9NUQ2)

Metabolites:
CDP-DG(a-17:0/i-24:0); CDP-DG(i-13:0/i-13:0); CL(i-13:0/i-13:0/a-17:0/i-24:0); Coenzyme A; Cytidine monophosphate; Cytidine triphosphate; Dihydroxyacetone phosphate; Glycerol 3-phosphate; Hydrogen Ion; Isotridecanoyl-CoA; LPA(i-13:0/0:0); NAD; NADH; PA(i-13:0/i-13:0); PG(i-13:0/i-13:0); PGP(i-13:0/i-13:0); Phosphate; Pyrophosphate; Water

References:
PMID 16678169, PMID 21173190, PMID 22409430, PMID 18238778, PMID 16460752, PMID 24549054, PMID 7772607, PMID 14702039, PMID 17974005